Flavonoid, isoflavonoid, and polyphenol metabolism in Streptococcus agalactiae MRI Z1 200
Subsystem of AGORA2 Streptococcus agalactiae MRI Z1 200, a genome-scale metabolic model of Streptococcus agalactiae MRI Z1 200, version 2.01. It holds 16 reactions and 12 genes.

1. S-Adenosyl-L-methionine:zymosterol C-methyltransferase (AMZMT)
   S-Adenosyl-L-methionine + zymosterol <=> S-Adenosyl-L-homocysteine + Fecosterol + H+  (cytosol)
   Genes: WP_000158597.1 or SAG0113_RS0100390

2. S-Adenosyl-L-methionine: Cycloartenol Methyltransferase (CARTNLMT)
   S-Adenosyl-L-methionine + Cycloartenol <=> 24-Methylenecycloartanol + S-Adenosyl-L-homocysteine + H+  (cytosol)
   Genes: SAG0113_RS0100390 or WP_000158597.1

3. S-Adenosyl-L-methionine:5,7,4-trihydroxyflavone 4-O-methyltransferase (SMTHFMT)
   S-Adenosyl-L-methionine + Apigenin <=> Acacetin + S-Adenosyl-L-homocysteine + H+  (cytosol)
   Genes: WP_000244918.1 or SAG0113_RS0107195

4. hydroxycinnamoyl-CoA:anthocyanidin 3,5-diglucoside 5-O-glucoside-6-O-hydroxycinnamoyltransferase (HCCOAHCLT)
   Caffeoyl-CoA + Pelargonidin 3,5-di-beta-D-glucoside <=> CoA + H+ + Pelargonidin 3-glucoside 5-caffeoylglucoside  (cytosol)
   Genes: SAG0113_RS0109520

5. hydroxycinnamoyl-CoA:anthocyanidin 3,5-diglucoside 5-O-glucoside-6-O-hydroxycinnamoyltransferase (HCCOAHCMLT)
   Caffeoyl-CoA + Delphinidin 3,5-diglucoside <=> CoA + Delphinidin 3-glucoside 5-caffoyl-glucoside + H+  (cytosol)
   Genes: SAG0113_RS0109520

6. hydroxycinnamoyl-CoA:anthocyanidin 3,5-diglucoside 5-O-glucoside-6-O-hydroxycinnamoyltransferase (HCCOAHCT)
   4-coumaroyl-CoA(4-) + Pelargonidin 3,5-di-beta-D-glucoside <=> Pelargonidin 3-O-beta-D-glucoside 5-O-(6-coumaroyl-beta-D-glucoside) + CoA  (cytosol)
   Genes: SAG0113_RS0109520

7. hydroxycinnamoyl-CoA:anthocyanidin 3,5-diglucoside 5-O-glucoside-6-O-hydroxycinnamoyltransferase (HCLCOAHCT)
   4-coumaroyl-CoA(4-) + Delphinidin 3,5-diglucoside <=> Delphinidin 3-O-beta-D-glucoside 5-O-(6-coumaroyl-beta-D-glucoside) + CoA  (cytosol)
   Genes: SAG0113_RS0109520

8. hydroxycinnamoyl-CoA:anthocyanidin 3,5-diglucoside 5-O-glucoside-6-O-hydroxycinnamoyltransferase (HCMLCOAHCLT)
   Caffeoyl-CoA + Cyanin <=> Cyanidin 3-glucoside 5-caffeoylglucoside + CoA + H+  (cytosol)
   Genes: SAG0113_RS0109520

9. hydroxycinnamoyl-CoA:anthocyanidin 3,5-diglucoside 5-O-glucoside-6-O-hydroxycinnamoyltransferase (HCMLCOAHCT)
   4-coumaroyl-CoA(4-) + Cyanin <=> Cyanidin 3-O-beta-D-glucoside 5-O-(6-coumaroyl-beta-D-glucoside) + CoA  (cytosol)
   Genes: SAG0113_RS0109520

10. (R)-mandelate:NAD+ 2-oxidoreductase (MNDLTOR)
   NAD+ + (R)-Mandelate <=> Benzoylformate + H+ + NADH  (cytosol)
   Genes: WP_000542452.1 or SAG0113_RS0104635

11. (R)-(+)-Citronellal:NAD+ Oxidoreductase (RCTRNLOR)
   H2O + NAD+ + (R)-(+)-Citronellal <=> Citronellate + 2 H+ + NADH  (cytosol)
   Genes: SAG0113_RS0104635 or WP_000542452.1

12. (S)-(-)-Citronellal:NAD+ Oxidoreductase (SCTRNLOR)
   H2O + NAD+ + (S)-3,7-Dimethyloct-6-enal <=> Citronellate + 2 H+ + NADH  (cytosol)
   Genes: SAG0113_RS0104635 or WP_000542452.1

13. thiomorpholine-3-carboxylate:NADP+ 5,6-oxidoreductase (TMCOR)
   NADP+ + Thiomorpholine 3-carboxylate <=> 3,4-Dehydrothiomorpholine-3-carboxylate + H+ + NADPH  (cytosol)
   Genes: QOR44_RS05410 [WP_000673640.1] or QOR44_RS05405 [WP_000766628.1]

14. thiomorpholine-3-carboxylate:NAD+ 5,6-oxidoreductase (TMRPNCOR)
   NAD+ + Thiomorpholine 3-carboxylate <=> 3,4-Dehydrothiomorpholine-3-carboxylate + H+ + NADH  (cytosol)
   Genes: QOR44_RS05410 [WP_000673640.1] or QOR44_RS05405 [WP_000766628.1]

15. violaxanthin-neoxanthin isomerase (epoxide-opening) (VXNTHNNI)
   Violaxanthin <=> Neoxanthin  (cytosol)
   Genes: WP_000675284.1 or SAG0113_RS0103245 or WP_000049271.1

16. violaxanthin-neoxanthin isomerase (epoxide-opening) (VXTHNNXI)
   9-cis-Neoxanthin <=> 9-cis-Violaxanthin  (cytosol)
   Genes: WP_000675284.1 or SAG0113_RS0103245 or WP_000049271.1

Genes: WP_000158597.1, SAG0113_RS0100390, SAG0113_RS0109520, WP_000542452.1, SAG0113_RS0104635, WP_000244918.1, SAG0113_RS0107195, QOR44_RS05410, QOR44_RS05405, WP_000675284.1, SAG0113_RS0103245, WP_000049271.1